One subsystem of model_An gapfilled from CarveMe reactions (pramotec/GSMN_chlamy), a genome-scale metabolic model of an organism or community that the file does not name: 20 reactions.
The model file names no subsystems; reactions are grouped by the subsystem or pathway that their identifiers have in BiGG, VMH, KEGG or MetaCyc, so a group may be only a fragment of its pathway.

1. 1-aminocyclopropane-1-carboxylate aminohydrolase (isomerizing), chloroplast, EC 3.5.99.7
   1-Aminocyclopropane-1-carboxylate + H2O <-> 2-Oxobutanoate + Ammonium  (chloroplast)

2. propanoyl-CoA:formate C-propanoyltransferase, chloroplast, EC 2.3.1, 2.3.1.54
   2-Oxobutanoate + Coenzyme A -> Formate + Propanoyl-CoA  (chloroplast)

3. 1-aminocyclopropane-1-carboxylate aminohydrolase (isomerizing), mitochondria, EC 3.5.99.7
   1-Aminocyclopropane-1-carboxylate + H2O <-> 2-Oxobutanoate + Ammonium  (mitochondria)

4. propanoyl-CoA:formate C-propanoyltransferase, mitochondria, EC 2.3.1, 2.3.1.54
   2-Oxobutanoate + Coenzyme A -> Formate + Propanoyl-CoA  (mitochondria)

5. propionyladenylate:CoA propionyltransferase
   Coenzyme A + Propionyladenylate <-> AMP + H+ + Propanoyl-CoA  (mitochondria)

6. Propanoyl-CoA:(acceptor) 2,3-oxidoreductase, EC 1.3.8.7
   Flavin adenine dinucleotide oxidized + Propanoyl-CoA <-> Flavin adenine dinucleotide reduced + Propenoyl-CoA  (mitochondria)

7. ATP:propanoate adenyltransferase
   ATP + Propionate (n-C3:0) <-> Propionyladenylate + Diphosphate  (mitochondria)

8. ATP:propanoate phosphotransferase, chloroplast, EC 2.7.2.15
   ATP + Propionate (n-C3:0) <-> ADP + Propanoyl phosphate  (chloroplast)

9. propanoyl-CoA:phosphate propanoyltransferase, chloroplast, EC 2.3.1.222, 2.3.1.8
   Coenzyme A + Propanoyl phosphate -> Phosphate + Propanoyl-CoA  (chloroplast)

10. ATP:propanoate phosphotransferase, mitochondria, EC 2.7.2.15
   ATP + Propionate (n-C3:0) <-> ADP + Propanoyl phosphate  (mitochondria)

11. propanoyl-CoA:phosphate propanoyltransferase, mitochondria, EC 2.3.1.222, 2.3.1.8
   Coenzyme A + Propanoyl phosphate -> Phosphate + Propanoyl-CoA  (mitochondria)

12. malonyl-CoA decarboxylase, EC 4.1.1.9
   Malonyl-CoA -> Acetyl-CoA + CO2  (cytosol)

13. 3-oxopropionyl-CoA:NAD+ oxidoreductase
   H+ + Malonyl-CoA + Nicotinamide adenine dinucleotide phosphate - reduced <-> 3-oxopropionyl-CoA + H2O + Nicotinamide adenine dinucleotide phosphate  (cytosol)

14. 3-hydroxypropionyl-CoA:NADP+ oxidoreductase, EC 1.1.1.-
   3-oxopropionyl-CoA + H+ + Nicotinamide adenine dinucleotide phosphate - reduced <-> 3-Hydroxypropionyl-CoA + Nicotinamide adenine dinucleotide phosphate  (cytosol)

15. 3-Hydroxypropionyl-CoA hydro-lyase, EC 4.2.1.116, 4.2.1.17
   3-Hydroxypropionyl-CoA <-> H2O + Propenoyl-CoA  (cytosol)

16. PPNDH2
   Flavin adenine dinucleotide oxidized + Propanoyl-CoA <-> Flavin adenine dinucleotide reduced + Propenoyl-CoA  (cytosol)

17. propanoyl-CoA:NADP+ 2-oxidoreductase, nucleus, EC 1.3.1.-, 1.3.1.84
   Nicotinamide adenine dinucleotide phosphate + Propanoyl-CoA <-> H+ + Nicotinamide adenine dinucleotide phosphate - reduced + Propenoyl-CoA  (nucleus)

18. Propanoate:CoA ligase (AMP-forming), chloroplast, EC 6.2.1.17
   ATP + Coenzyme A + Propionate (n-C3:0) -> AMP + H+ + Propanoyl-CoA + Diphosphate  (chloroplast)

19. Propanoate:CoA ligase (AMP-forming), mitochondria, EC 6.2.1.17
   ATP + Coenzyme A + Propionate (n-C3:0) -> AMP + H+ + Propanoyl-CoA + Diphosphate  (mitochondria)

20. Acetyl-CoA synthase (propionate), EC 6.2.1.17
   ATP + Coenzyme A + Propionate (n-C3:0) -> AMP + Propanoyl-CoA + Diphosphate  (cytosol)

Subsystem: Propanoate metabolism